One subsystem of EMBL GEMs Oscillatoria nigro viridis PCC 7112, a genome-scale metabolic model of Oscillatoria nigro viridis PCC 7112: 3 reactions and 3 genes.
The model file names no subsystems; reactions are grouped by the subsystem or pathway that their identifiers have in BiGG, VMH, KEGG or MetaCyc, so a group may be only a fragment of its pathway.

- CMP + H+ + H2O → Ammonium + UMP in the cytosol. CMP deaminase (EC 3.5.4.12), encoded by WP_015178697.1.
- ATP + Ammonium + UTP → ADP + CTP + 2 H+ + Phosphate in the cytosol. CTP synthase  NH3 (EC 6.3.4.2), encoded by WP_015174975.1.
- H+ + H2O + 5-Methylcytosine ⇌ Ammonium + Thymine in the cytosol. 5-Methylcytosine aminohydrolase (EC 3.5.4.1), encoded by WP_015176242.1.

Subsystem: Nucleotide Metabolism